Achromobacter xylosoxidans GCA_034424885.1 (cristalzucsd/Achromobacter_xylosoxidans): Exchange and demand reactions
Organism: Achromobacter xylosoxidans
356 reactions.

Boundary reactions, extracellular, both ways: Phosphate; CO2; Iron (Fe3+); H+; Manganese; Succinate; Fe2+; Zinc; Magnesium; Calcium; Nickel; Copper; Selenate; Co2+; H2O; Molybdate; Sulfate; Ammonium; Potassium; Sodium; Chloride; O2; Tungstate; Selenite.
Boundary reactions, extracellular, leaves the system: L-Methionine; L-Methionine Sulfoxide; N-Acetyl-D-glucosamine; Cellobiose; L-Carnitine; Hypoxanthine; L-Isoleucine; Choline; L-Lactate; L-Leucine; D-Gluconate; Nitrate; Ornithine; L-Glutamine; L-Proline; Glycerol; D-Mannose; Adenine; 4-Aminobutanoate; Acetate; 2-Oxoglutarate; L-Alanine; L-Arginine; L-Aspartate; Pyruvate; Thymidine; D-Ribose; L-Tyrosine; Cytidine; Deoxycytidine; Fumarate; D-Sorbitol; L-Glutamate; Guanine; Biotin; Putrescine; Spermidine; Thymine; Xanthosine; D-Glucose; Allantoin; Uracil; L-Valine; Xanthine; Deoxyguanosine; L-Arabinose; D-Fructose; D-Galactose; D-Xylose; Deoxyuridine; Formate; Glycine; Hydrogen; L-Lysine; L-Serine; Thiamin; L-Tryptophan; Deoxyinosine; FMN; Oxidized glutathione; Trimethylamine N-oxide; Acetaldehyde; Melibiose; Sucrose; Trehalose; Hexadecenoate (n-C16:1); D-Lactate; Tetradecenoate (n-C14:1); Hydrogen sulfide; Reduced glutathione; Meso-2,6-Diaminoheptanedioate; N-Acetylneuraminate; AMP; Dihydroxyacetone; L-Fucose; D-Methionine; L-tartrate; Taurine; Maltopentaose; D-Glyceraldehyde; D-Glucuronate; NMN; Urea; D-Fructose 6-phosphate; L-Rhamnose; Tetradecanoate (n-C14:0); Glycolate; D-Glucose 6-phosphate; 2-Dehydro-3-deoxy-D-gluconate; S-Methyl-L-methionine; D-Galactarate; L-Idonate; Indole; 3-hydroxycinnamic acid; Acetoacetate; N-Acetyl-D-mannosamine; D-Galacturonate; Adenosine; Inosine; Glycerol 3-phosphate; Butyrate (n-C4:0); Lactose; Octadecanoate (n-C18:0); Cob(I)alamin; Nicotinate; Deoxyadenosine; D-Serine; D-Glucosamine 6-phosphate; 1,5-Diaminopentane; Octadecenoate (n-C18:1); Cyanate; D-Galactonate; Glycine betaine; Sulfite; L-Ascorbate; Beta-Alanine; Agmatine; Myo-Inositol hexakisphosphate; Phosphonate; Hexanoate (n-C6:0); L-Lyxose; N-Acetylmuramate; Decanoate (n-C10:0); D-Allose; Octanoate (n-C8:0); Gamma-butyrobetaine; L-Xylulose; GDP; GTP; Trimethylamine; D-Fructuronate; Maltotriose; Cobinamide; Aerobactin; Coprogen; Methane; Adenosylcobalamin; Propionate (n-C3:0); Nitric oxide; Flavin adenine dinucleotide oxidized; Methanol; Fe(III)dicitrate; Fe(III)hydroxamate; Ferrichrome; Fe-enterobactin; Generic ferrioxamine-Fe-III; 3 AMP; Guanosine 3 phosphate; 3 UMP; (R)-Glycerate.
Boundary reactions, extracellular, leaves the system: (enterobacterial common antigen)x4 core oligosaccharide lipid A; D-Malate; Mercury charged 2; Protoheme; Methanesulfonate; 2',3'-Cyclic AMP; 2',3'-Cyclic GMP; 2',3'-Cyclic UMP; Sulfoacetate; Butanesulfonate; Ethanesulfonate; Tyramine; IMP; Fe(III)hydoxamate, unloaded; 2,3-diaminopropionate; Cadmium; Enterochelin; Ferrichrome minus Fe(III); Cys Gly; N,N'-diacetylchitobiose; GMP; Hydrogen peroxide; UMP; Pyridoxamine; Fructoselysine; Phosphoethanolamine KDO(2)-lipid (A); Hepta-acylated core oligosaccharide lipid A (E. coli); Ethanolamine; Hexadecanoate (n-C16:0); D-Glucarate; D-Alanine; D-Mannitol; Maltose; (R)-Pantothenate; L-Asparagine; Citrate; L-Malate; D-Glucosamine; Myo-Inositol; L-Phenylalanine; L-Threonine; Uridine; Dodecanoate (n-C12:0); Alpha-D-Ribose 5-phosphate; Glycerol 2-phosphate; Hepta-acylated KDO(2)-lipid (A); CMP; Maltohexaose; Cytosine; Ethanol; Sn-Glycero-3-phosphoethanolamine; Phenylacetaldehyde; L-Histidine; Dimethyl sulfoxide; (S)-Propane-1,2-diol; Phenylpropanoate; N-Acetyl-D-glucosamine 1-phosphate; Galactitol; D-Glucuronate 1-phosphate; L-Threonine O-3-phosphate; Formaldehyde; Pyridoxine; N-Acetyl-D-galactosamine; Sulfur dioxide; Dimethyl sulfide; N-Acetyl-D-galactosamine 1-phosphate; Hydrogen cyanide; Phosphotyrosine; UDP-N-acetyl-D-glucosamine; UDP-N-acetyl-D-galactosamine; UDPglucose; UDPgalactose; UDP-D-glucuronate; 1,4-alpha-D-glucan; O-Phospho-L-serine; Xanthosine 5'-phosphate; DAMP; DIMP C10H12N4O7P; Isethionic acid; Arsenite; Thiocyanate; Ferric 2,3-dihydroxybenzoylserine; Ferroxamine minus Fe(3); Sn-Glycero-3-phosphocholine; Glycerophosphoglycerol; Sn-Glycero-3-phospho-1-inositol; Glycerophosphoserine; Phenethylamine; 3,4-Dihydroxyphenylacetaldehyde; L-Cysteine; Guanosine; Orotate; 2(alpha-D-Mannosyl)-D-glycerate; L-methionine-R-sulfoxide; DGMP; 4-Hydroxyphenylacetaldehyde; 3-(3-hydroxy-phenyl)propionate; D-Mannose 6-phosphate; Thiosulfate; Nitrous oxide; Maltotetraose; D-Alanyl-D-alanine; DTMP; Lipoate; Pyridoxal; D-Glucose 1-phosphate; L-Prolinylglycine; Beta D-Galactose; DUMP; (R)-Propane-1,2-diol; Superoxide anion; Alpha-D-Galactose 1-phosphate; DCMP; 2',3'-Cyclic CMP; 3 CMP; Urate; Shikimate; Coprogen unloaded (no Fe(III)); Silver; D-Cysteine; O-Acetyl-L-serine; Cu+; Aerobactin minus Fe3; Dopamine; D-tartrate; L-Galactonate; L-Homoserine; D-Carnitine; L-alanine-D-glutamate-meso-2,6-diaminoheptanedioate-D-alanine; 5-Dehydro-D-gluconate; L-alanine-D-glutamate-meso-2,6-diaminoheptanedioate; Psicoselysine; N-Acetyl-D-glucosamine(anhydrous)N-Acetylmuramic acid; Propanal; L-alanine-D-glutamate; 5-Methylthio-D-ribose; L-alanine-L-glutamate; Tetracycline; Minocycline; Arbutin; D-Xylonate; (2R,4S)-2-methyl-2,3,3,4-tetrahydroxytetrahydrofuran; Doxorubicin; 2,3-Dihydroxypropane-1-sulfonate; Cesium ion; Fusidic acid; Methylphosphonic acid; Chloramphenicol; Novobiocin; 2 Deoxy D glucose.
Boundary reactions, extracellular, leaves the system: Sulphoquinovose; 4-aminobenzoyl-glutamate; Rifampin; 1-O-methyl-Beta-D-glucuronate; Quinate; 3-Hydroxypropanoate; 2-Oxobutanoate; Glyoxylate; Glycogen; Gamma-glutamyl-gamma aminobutyric acid; 4-Hydroxybenzoate; Oxalate; N-Acetyl-L-glutamate; D-Glutamate; L-Citrulline; Hydroxylamine; Gly asp L; Gly glu L; L alanylglycine; Gly pro L; Ala L asp L; Ala Gln; Ala L glu L; Ala His; Ala Leu; Ala L Thr L; Gly asn L; Gly Gln; Gly Met; Met L ala L.
Boundary reactions, cytoplasm, leaves the system: Uracil.
Boundary reactions, extracellular, closed by default: Nitrite.